One subsystem of AGORA2 Escherichia coli EPECa12, a genome-scale metabolic model of Escherichia coli EPECa12, version 2.01: 577 reactions and 115 genes.

1. Demand for ATP, Cytosolic
   ATP + H2O => ADP + H+ + phosphate  (cytosol)
   MetaNetX MNXR892

2. DNA replication
   => DNA replication  (cytosol)
   Genes: unknown gene and BD53_RS21120 and unknown gene and BD53_RS07755 and unknown gene and BD53_RS03735 and (WP_000059111.1 or BD53_RS04290) and (WP_001281242.1 or BD53_RS12005) and unknown gene and BD53_RS17890 and unknown genes and BD53_RS03140 and (BD53_RS0126270 or BD53_RS00355 or BD53_RS02460 or WP_000126710.1) and BD53_RS20405 and unknown genes and (WP_000072067.1 or BD53_RS04305) and BD53_RS22375 and BD53_RS11220 and (BD53_RS07590 or WP_000918827.1 or BD53_RS04760 or WP_001244106.1) and BD53_RS07835 and BD53_RS04295

3. Protein biosynthesis
   => Protein biosynthesis  (cytosol)
   Genes: BD53_RS04840 and BD53_RS06985 and BD53_RS06395 and BD53_RS06405 and (BD53_RS21905 or BD53_RS06485) and BD53_RS14500 and BD53_RS06385 and BD53_RS06800 and BD53_RS07595 and BD53_RS06430 and BD53_RS06990 and BD53_RS11265 and BD53_RS06410 and BD53_RS06435 and BD53_RS06440 and BD53_RS19195 and BD53_RS13725 and BD53_RS04835 and BD53_RS06425 and BD53_RS01755 and BD53_RS07090 and BD53_RS22355 and BD53_RS06380 and BD53_RS17940 and BD53_RS02890 and BD53_RS10280 and BD53_RS06470 and BD53_RS06475 and BD53_RS06445 and BD53_RS23125 and BD53_RS06415 and BD53_RS14510 and BD53_RS06090 and BD53_RS06450 and BD53_RS04285 and BD53_RS19010 and BD53_RS20870 and BD53_RS14505 and BD53_RS20395 and (BD53_RS03135 or BD53_RS21900) and BD53_RS13765 and BD53_RS06285 and unknown gene and BD53_RS09815 and BD53_RS05215 and BD53_RS0123175 and unknown gene and BD53_RS06510 and BD53_RS14885 and BD53_RS06795 and unknown gene and (BD53_RS02885 or BD53_RS00600) and BD53_RS10295 and BD53_RS01750 and BD53_RS10740 and BD53_RS02895 and (WP_000004454.1 or BD53_RS06540) and BD53_RS12595 and BD53_RS01520 and BD53_RS06290 and BD53_RS06465 and BD53_RS22450 and BD53_RS06490 and BD53_RS06460 and unknown gene and BD53_RS06500 and BD53_RS0125550 and BD53_RS14495 and BD53_RS06495 and (BD53_RS02115 or BD53_RS08765) and BD53_RS06420 and BD53_RS05220 and BD53_RS01760 and BD53_RS06455 and BD53_RS14490 and BD53_RS06400 and BD53_RS06390

4. RNA transcription
   => RNA transcription  (cytosol)
   Genes: (BD53_RS07585 or WP_000437375.1) and BD53_RS02880 and BD53_RS06505 and BD53_RS11560 and BD53_RS07635 and BD53_RS10290 and (WP_000239730.1 or BD53_RS04280) and (BD53_RS07070 or WP_001031059.1) and BD53_RS02875 and unknown genes and BD53_RS10475 and unknown gene

Boundary reactions, cytosol, leaves the system: 4-Hydroxy-benzyl alcohol; 5-deoxyribose; 5-Methylthio-D-ribose; S-Adenosyl-4-methylthio-2-oxobutanoate; glycolaldehyde; Hydroquinone; Sodium; Biotin; 5-Deoxyadenosine; glycine betaine; KDO(2)-lipid IV(A) with laurate; [ThiS protein].

Boundary reactions, cytosol, both ways: 4,5-dihydroxy-2,3-pentanedione; Produced biomass; 5,6-Dimethylbenzimidazole; Sulfur; Thiocarboxy-[ThiS protein].

Boundary reactions, extracellular space, both ways: 1,5-Diaminopentane; 1-hydroxy S-ibuprofen; 1-hydroxy S-ibuprofen-glucuronide; 1-OH-midazolam-glucuronide; 1-OH-midazolam; 2-Dehydro-3-deoxy-D-gluconate; 2-Demethylmenaquinone 8; 2-hydroxy-atorvastatin-acid / ortho-hydroxy-atorvastatin acid; 2-hydroxy-atorvastatin-acyl-glucuronide; 2-hydroxy-atorvastatin-lactone / ortho-hydroxy-atorvastatin lactone; 2-hydroxy-atorvastatin-lactone-glucuronide; 2-hydroxy-S-ibuprofen; 2-hydroxy S-ibuprofen-glucuronide; 2-Oxobutanoate; 2-Hydroxycarbamazepine; 2-Hydroxy Carbamazepine Glucuronide; 2-Hydroxymetronidazole; 2-Hydroxymetronidazole Glucuronide; 3-hydroxy S-ibuprofen; 3-hydroxy S-ibuprofen-glucuronide; 3-methoxy-acetaminophen; 3-Hydroxycarbamazepine; 3-Hydroxy Carbamazepine Glucuronide; 3-Hydroxydesloratadine; 3-Hydroxydesloratadine Glucuronide; 3-Hydroxy N-Desethylamiodarone (3-Hydroxy_MDEA) (M8); 3-Hydroxy N-Desethylamiodarone Glucuronide (3-Hydroxy_MDEA_Glc) (M15); 3-Hydroxymorphinan; 3-Hydroxymorphinan O-Glucuronide; 4-Aminobutanoate; 4-Aminobenzoate; 4-Dehydroxytempol; 4-Dehydroxytempol 1-O-Glucuronide; 4-OH-midazolam-glucuronide; (4-hydroxyphenyl)acetaldehyde; 4-Hydroxydiclofenac; 4-Hydroxydiclofenac Glucuronide; 4-Hydroxybenzyl Ketoprofen; 4-Hydroxybenzyl Ketoprofen Glucuronide; 4-Hydroxy Levamisole (M1); 4-Hydroxy Levamisole Glucuronide; 4-Hydroxymethamphetamine; 4-Hydroxymethamphetamine Glucuronide; 4-Hydroxypropanolol; 4-Hydroxypropranolol Glucuronide; 4-Hydroxytriazolam; 4-Hydroxy Triazolam Glucuronide; 4-Hydroxyvoriconazole; 4-Hydroxyvoriconazole Glucuronide; 4-OH-midazolam; 5-Aminosalicylic Acid (Mesalamine); 5-Fluorouracil; 5-Methyltetrahydrofolate; 5-Hydroxy-Sulfapyridine; 5-Hydroxy-Sulfapyridine-O-Glucuronide; 5-hydroxy-fluvastatin; 5-hydroxy-fluvastatin-glucuronide; 6-beta-OH-gliclazide; 6-beta-OH-gliclazide-glucuronide; 6-hydroxy-fluvastatin; 6-hydroxy-fluvastatin-glucuronide; 7-Aminoclonazepam; 7-beta-OH-gliclazide; 7-beta-OH-gliclazide-glucuronide; 7-Dehydrochenodeoxycholate; 3alpha,12alpha-Dihydroxy-7-oxo-5beta-cholanate; 7-hydroxy-Efavirenz; 7-hydroxy-Efavirenz Glucuronide; 8,14-Dihydroxyefavirenz; 8,14-Dihydroxyefavirenz Glucuronide; 8-hydroxy-Efavirenz; 8-hydroxy-Efavirenz Glucuronide; chenodeoxycholate; L-cysteate(1-); N-Hydroxylated Phenacetin; N-Hydroxylated Phenacetin Glucuronide; R-6-Hydroxywarfarin; R-6-Hydroxywarfarin Glucuronate; R-7-Hydroxywarfarin; R-7-Hydroxy Warfarin Glucuronate; R-8-Hydroxywarfarin; R-8-Hydroxywarfarin Glucuronate; S-4-Hydroxywarfarin; S-4-Hydroxywarfarin Glucuronate; S-6-Hydroxywarfarin; S-6-Hydroxywarfarin Glucuronate; Acetate; N-Acetyl-5-Aminosalicylic Acid; Acetyl 4-Aminobenzoylglycine; Acetyl 4-Aminobenzoylglycine Glucuronide; Acetoacetate; Acetaldehyde; N-acetyl-D-glucosamine; N-Acetylisoniazid; acetaminophen/ paracetamol; Acetaminophen Glucuronide; Acetaminophen glucuronide; Adenosine; Adenosylcobalamin; 2-Oxoglutarate; D-alanine; L-alanine; L-alanyl-L-aspartate; L-alanyl-L-glutamine; L-alanyl-L-glutamate; L-alanylglycine; L-alanyl-L-histidine; L-alanyl-L-leucine; L-alanyl-L-threonine; Allantoin; 4-Hydroxyalprazolam; 4-Hydroxyalprazolam Glucuronide; Alpha-Hydroxyalprazolam; Alpha-Hydroxyalprazolam Glucuronide; Desmethylalfentanil (AM14); Desmethylalfentanil Glucuronide (AM14 Glucuronide); AM1c (cyclosporine); AM1c-glucuronide (cyclosporine); N-(4-Hydroxyphenyl)Propanamide (AM5); N-(4-Hydroxyphenyl)Propanamide Glucuronide (AM5 Glucuronide); Desmethylnoralfentanil (AM6); Desmethylnoralfentanil Glucuronide (AM6 Glucuronide); Amiodarone; Carboxylamiodarone (M12); Carboxylamiodarone Glucuronide (M19); Amiodarone Glucuronide (M16); 4-Aminobenzoylglycine; 4-Aminobenzoylglycine Glucuronide; Oxidation Product Of M3 M6; Amantadine M6 Glucuronide; 7-Amino Nitrozepam; L-arabinose; Arbutin; L-arginine; L-asparagine; arsenite; arsenate; L-aspartate; atorvastatin-acid; atorvastatin-acyl-glucuronide / G2; atorvastatin-ether-glucuronide -G1; atorvastatin-lactone; atorvastatin-lactone-ether-glucuronide / G3; (Bis-(P-Hydroxyphenyl)-Pyridyl-2-Methane; Bis-(P-Hydroxy-Phenyl)-Pyridyl-2-Methane Glucuronide; BILR 355; BILR M10; BILR M12; BILR M14; BILR M15.

Boundary reactions, extracellular space, both ways: BILR M16; BILR M7; Bosentan; Bosentan Glucuronide; Biotin; Butyrate; butanesulfonate; benzoate; Benzoic Acid Glucuronide; Benzamide; calcium(2+); S-carboxy ibuprofen; S-carboxy ibuprofen glucuronide; Cob(I)alamin; Cob(II)alamin; Carbamazepine; Carbamazepine Glucuronide; Cadmium; CD6168; CD6168 Glucuronide; cellobiose; L-cysteinylglycine; Chloramphenicol; Chloramphenicol 3-Glucuronide; Choline; Cholate; Citrate; Chloride; Celecoxib; Carboxycelecoxib; Carboxycelecoxib Glucuronide; Celecoxib Glucuronide; Clopidogrel Carboxylic Acid; Clopidogrel Acyl-Beta-D-Glucuronide; Carbon dioxide; Co2+; L-Carnitine; cerivastatin-M1; cerivastatin-M23; cytosine; crotonobetaine; Cu2+; cerivastatin-M1-glucuronide; cerivastatin-M23-glucuronide; Cytidine; Clonazepam; Deaminated Amiodarone (M5); Deaminated Amiodarone Glucuronide (M14); 2-deoxyadenosine; Diclofenac; Diclofenac Acyl Glucuronide; deoxycholic acid; Deoxycytidine; Di-N-Desethylamiodarone (DDEA); Di-N-Desethylamiodarone Glucuronide Conjugate (DDEA_Glc); Desmethylastemizole; Desmethylastemozole Glucuronide; Gemcitabine; 2,2-Difluorodeoxyuridine; glycochenodeoxycholate; Deoxyguanosine; 5,6-Dihydro-5-fluorouracil; 2,3-dihydroxicinnamic acid; 3-(2,3-Dihydroxyphenyl)propanoate; Digoxin; Digoxin 16-Glucuronide; Deoxyinosine; Deleobuvir; Deleobuvir Glucuronide; Dimethylamine; Dimethyl sulfide; Dimethyl sulfoxide; 5-O-Desmethyl Donepezil; 6-O-Desmethyldonepezil; Donepezil Metabolite M11; Donepezil Metabolite M12; Donepezil Metabolite M13; Donepezil Metabolite M14; Donepezil Metabolite M9; Etravarine Dihydroxylated (M4, M5, M6); Etravarine Dihydroxylated Glucuronide; Dihydroxyvoriconazole; Dihydroxyvoriconazole Glucuronide; 2-deoxy-D-ribose; Deoxyuridine; Dextrorphan; Dextrorphan O-Glucuronide; Efavirenz; Efavirenz Glucuronide; Eltrombopag; Eltrombopag Glucuronide (M2); Eltrombopag M3 (Glucuronide Conjugate); Eltrombopag M4 (Glucuronide Conjugate); Estradiol c; 17beta-estradiol 3-glucosiduronic acid; Estriol c; 16-Glucuronide-estriol; Estrone cytosol; estrone 3-glucosiduronic acid; Ethanolamine; ethanesulfonate; Ethanol; Ezetimibe; Ezetimibe Glucuronide; formaldehyde; 5-Fluorocytosine; Fe2+; Fe3+; Ferrichrome; Folate; Formate; D-Fructose; D-Fructuronate; L-Fucose 1-phosphate; Fumarate; fluvastatin; fluvstatin-glucuronide; des-isopropyl-dihydro-fluvastatin-tetranor; des-isopropyl-dihydro-fluvastatin-tetranor-glucuronide; D-Glucose 6-phosphate; D-Galactose; D-Galactarate; D-Galactonate; galactitol; D-Galacturonate; D-Glucosamine; gamma-butyrobetaine; glycocholate; glucuronide-conjugate of 3-methoxy-acetaminophen; D-glucose; D-gluconate; D-glucarate(2-); D-glucuronate; L-glutamine; Galantamine; Galantamine Glucuronide; L-glutamate; Glycine; Glycyl-L-asparagine; Glycyl-L-aspartate; glycine betaine; Glycerol; Glycerol 3-phosphate; Gly-Cys; Glycyl-L-glutamine; Glycyl-L-glutamate; Glycylleucine; Glycyl-L-methionine; Glycylphenylalanine; Glycylproline.

Boundary reactions, extracellular space, both ways: Glycyl-L-tyrosine; Gemfibrozil; Gemfibrozil 1-O-Beta-Glucuronide; Gemfibrozil M1 (4-Ring Hydroxylated Metabolite); Gemfibrozil M2 (Benzyl Alcohol Metabolite); Gemfibrozil M3 (Benzoic Acid Metabolite); M3 Glucuronide; M2 Glucuronide; M1 Glucuronide; Guanosine; glucuronide-thiomethyl-acetaminophen conjugate; proton; Hydrogen; Water; Hexadecanoate (n-C16:0); hexanesulfonate; Hg2+; L-histidine; Hesperetin; Hesperetin 3,7-Diglucuronide; Hesperetin 3-O-Glucuronide (Aglycone Of Hesperidin); Hesperetin 3-O-Sulfate; Hesperetin 3-O-Glucuronide 7-Sulfate; Hesperetin 7-O-Glucuronide (Aglycone Of Hesperidin); Hesperetin 7-O-Sulfate; Hesperetin 7-O-Glucuronide 3-Sulfate; Hypoxanthine; ibuprofen-S; ibuprofen acyl glucuronide; L-Idonate; L-isoleucine; Indomethacin; Indomethacin Glucuronide; indole-3-acetate; Indole; Inosine; Indinavir; Indanyl Glucuronide M1; Isethionic acid; Isoniazid; Isosorbide 5-Mononitrate; Isosorbide 5-Mononitrate 2-Beta-D-Glucuronide; potassium; Ketoprofen (2-(3-Benzoylphenyl)Propionic Acid); Ketoprofen Glucuronide; D-lactate; L-lactate; Lactulose; Lactose; L-leucine; Losartan-E3174/ losartan-M6; Losartan; Losartan-N1-glucuronide; Losartan-M4 (glucuronide derivative); Losartan-N2-glucuronide / Losartan-M7; L-lysine; L-malate; Maltose; Maltohexaose; maltotriose; D-Mannose; D-Mannose 6-phosphate; mannotriose (beta-1,4); Midazolam; Midazolam Glucuronide; Midazolam-Glucuronide; Melibiose; methanol; D-Methionine; L-methionine; L-methionyl-L-alanine; L-methionine-R-sulfoxide; L-Methionine Sulfoxide; magnesium; Misonidazole; Misonidazole Glucuronide; Mn2+; D-Mannitol; 3-(n-Morpholino)Propanesulfonic Acid; Menaquinone 7; Menaquinone 8; Morphine; Morphine 3-Glucuronide; Morphine 6-Glucuronide; methanesulfonate; Metronidazole; Metronidazole Beta-D-Glucuronide; Sodium; Nicotinate; Nicotinamide; Nitrosochloramphenicol; Ammonium; NMN; Nitrite; Nitrate; Nisoldipine (M5); Nisoldipine (M5) Glucuronide; Norverapamil; Norverapamil Glucuronide; Nitrazepam, Benzalin, Neozepam; O2; octadecanoate (n-C18:0); O-Desmethylepigalantamine; O-Desmethylepigalantamine Glucuronide; O-Desmethylgalantamine; O-Desmethylgalantamine Glucuronide; Etravarine Monohydroxylated (M1, M2, M3); Etravarine Monohydroxylated Glucuronide (M7); P-Hydroxyphenobarbital; Phenobarbital O-Glucuronide; Ornithine; oxalate(2-); phenylacetate; Lead; p-Cresol; L-phenylalanine; Protoheme; p-hydroxyphenylpropionic acid; 3-(3-Hydroxyphenyl)Propionate Glucuronide; Phenacetin Glucuronide; hydrogenphosphate; Pimelate; (R)-Pantothenate; Propionate; Diphosphate; L-proline; Probenecid; Probenecid Acyl Beta-D-Glucuronide; Prontosil; Prontosil Glucuronide; Propranolol; Propranolol Glucuronide; Paroxetine Mi; Paroxetine Mii; Paroxetine Mii Glucuronide; Paroxetine Mi Glucuronide; Putrescine; pitavastatin; pitavastatin-glucuronide; pravastatin; pravastatin glucuronide; Pyridoxamine; Pyridoxal; Pyridoxine; R406; Lactam N-Glucuronide Of R406; R529; Glucuronide R529; R788 (Fostamatinib); Regorafenib.

Boundary reactions, extracellular space, both ways: regorafenib-N-ß-glucuronide; Repaglinide; Repaglinide Acyl-Beta-D-Glucuronide; D-ribose; Riboflavin; SKF 104557 (N-Despropyl Ropinirole); SKF 104557 Carbamyl Glucuronide; SKF 96990; SKF 96990 Glucuronide; Hydroxy Ropinirole; SKF 89124 Glucuronide; rosuvastatin; rosuvastatin-glucuronide; Salicin; Sb-611855 (Intermediate Of M3); Sb_Y (Intermediate Of M4); D-glucitol; SCH 488128; SCH 57871; SCH 57871 Glucuronide; selenate; selenite; D-serine; L-serine; Nw 1689 (N-Dealkylated Safinamide); Nw 1689 Acyl Glucuronide; Sulfathiazole; Sulfathiazole Glucuronide; Siroheme; simvastatin-acyl-glucuronide; 2-Sulfamoylacetylphenol; 2-Sulfamoylacetylphenol Glucuronide; simvastatin dihydroxy acid form; SN-38; SN38 glucuronide; sulfate; Spermidine; Sulfinpyrazone; Sulfinpyrazone Glucuronide; Sulfinpyrazone Sulfone; Sulfinpyrazone Sulfone Glucuronide; Sitagliptin; Sitagliptin M3 (Ether Glucuronide Conjugate Of A Hydroxylated Derivative); Sitagliptin M4 (N-Carbomyl Glucuronide Conjugate); Stachyose; Succinate; Sucrose; sulfoacetate; D-Tagaturonate; N-(2-Methyl-3-Chlorophenyl)-Anthranilic Acid; Taurine; taurocholate; taurochenodeoxycholate; Taurodeoxycholic acid; Troglitazone; Troglitazone Glucuronide; 5,6,7,8-Tetrahydrofolate; Thiamin; L-threonine; thiomethyl-sulphoxide-conjugate-acetaminophen; Thymidine; Tolfenamic Acid; Tolfenamic Acid 1A; Tolfenamic Acid 1B; Tolfenamic Acid 1X; Tolfenamic Acid 2; Tolfenamic Acid 2A; Tolfenamic Acid 3; Tolfenamic Acid 4; N-(2-Hydroxymethyl-3-Chlorophenyl)-Anthranilic Acid; N-(2-Hydroxymethyl-3-Chloro-4-Hydroxyphenyl)-Anthranilic Acid; N-(2-Formyl-3-Chlorophenyl) Anthranilic Acid; N-(2-Methyl-3- Chloro-4-Hydroxyphenyl)-Anthranilic Acid; Tolfenamic Acid M4A; N-(2-Methyl-3-Chloro-5-Hydroxyphenyl)-Anthranilic Acid; Tolfenamic Acid M5A; Tolfenamic Acid M5B; N-(2-Carboxy-3-Chlorophenyl)-Anthranilic Acid; N-(2-Methyl-3-Chloro-4-Metoxyphenyl)-Anthranilic Acid; Telmisartan; Telmisartan Glucuronide; trimethylamine; thiomethyl-conjugate-acetaminophen; Trimethylamine N-oxide; Tolcapone; Tolcapone N-Acetyl Amino Metabolite; Tolcapone N-Acetyl Amino Glucuronide; Tolcapone Amine Derivative; Tolcapone Amine Glucuronide; Tolcapone 3-Beta-D-Glucuronide; Tempol 1-O-Glucuronide And 4-O-Glucoside; Tempol 4-O-Glucoside; Tempol 4-O-Glucuronide; Tempol Hydroxylamine; Trehalose; L-tryptophan; thiomethyl-sulphoxide-acetaminophen-glucuronide; thiosulfate(2-); tetradecanoate (n-C14:0); L-tyrosine; uracil; Uridine; L-valine; Xanthine; aldehydo-D-xylose; Zinc.

Subsystem: Exchange/demand reaction